# RNA degradation - Paenibacillus sp. Y412MC10
KEGG pathway gym03018
Organism: Paenibacillus sp. Y412MC10 (Prokaryotes > Bacteria > Bacilli > Paenibacillus)
Genes are placed on KEGG's reference pathway by orthology. The organism may not use every step.
Class: Genetic Information Processing > Folding, sorting and degradation

## Genes
- GYMC10_0202: enolase [K01689; EC 4.2.1.11]
- GYMC10_4137: polyribonucleotide nucleotidyltransferase [K00962; EC 2.7.7.8]
- GYMC10_1105: DEAD/DEAH box helicase domain protein [K11927; EC 5.6.2.7]
- GYMC10_0266: ribonuclease R [K12573; EC 3.1.13.1]
- GYMC10_4607: DEAD/DEAH box helicase domain protein [K05592; EC 5.6.2.7]
- GYMC10_5971: DEAD/DEAH box helicase domain protein [K05592; EC 5.6.2.7]
- GYMC10_5159: ATP-dependent DNA helicase RecQ [K03654; EC 5.6.2.4]
- GYMC10_0129: transcription termination factor Rho [K03628]
- GYMC10_4106: metal dependent phosphohydrolase [K18682; EC 3.1.-.-]
- GYMC10_2967: beta-lactamase domain protein [K12574; EC 3.1.-.-]
- GYMC10_4128: beta-lactamase domain protein [K12574; EC 3.1.-.-]
- GYMC10_5620: beta-lactamase domain protein [K12574; EC 3.1.-.-]
- GYMC10_4612: 6-phosphofructokinase [K00850; EC 2.7.1.11]
- GYMC10_1739: chaperone protein DnaK [K04043]
- GYMC10_5295: chaperonin GroEL [K04077; EC 5.6.1.7]
- GYMC10_2353: RNA chaperone Hfq [K03666]
